Glutathione metabolism in Escherichia coli PA13
Subsystem of AGORA2 Escherichia coli PA13, a genome-scale metabolic model of Escherichia coli PA13, version 2.01. It holds 8 reactions and 14 genes.

reaction | equation | compartment | EC | gene rule | PMID
(5-Glutamyl)-peptide:amino-acid 5-glutamyltransferase | L-3-Cyanoalanine + L-glutamate + H+ ⇌ gamma-Glutamyl-beta-cyanoalanine + H2O | cytosol | 2.3.2.2 | BC07_RS05870 | -
(5-Glutamyl)-peptide:amino-acid 5-glutamyltransferase | L-3-Cyanoalanine + L-glutamate + 2 H+ → gamma-Glutamyl-3-aminopropiononitrile + CO2 + H2O | cytosol | 2.3.2.2 | BC07_RS05870 | -
Alanyl Aminopeptidase (Cys-Gly) | L-cysteinylglycine + H2O → L-cysteine + Glycine | cytosol | 3.4.11.1, 3.4.11.2, 3.4.11.23, 3.4.13.-, 3.4.13.18 | BC07_RS23095 or BC07_RS01460 or BC07_RS10545 or BC07_RS12225 or BC07_RS22625 or (BC07_RS26830 or BC07_RS26825) or BC07_RS09885 or (BC07_RS26830 or BC07_RS26825 or BC07_RS01285) | -
Gamma-Glutamylcysteine Synthetase | ATP + L-cysteine + L-glutamate → ADP + gamma-L-Glutamyl-L-cysteine + H+ + phosphate | cytosol | 6.3.2.2 | BC07_RS09190 | -
Glutathione Synthetase | ATP + gamma-L-Glutamyl-L-cysteine + Glycine → ADP + Reduced glutathione + H+ + phosphate | cytosol | 6.3.2.3 | BC07_RS07855 | -
Glutathione Peroxidase | 2 Reduced glutathione + Hydrogen peroxide → Oxidized glutathione + 2 H2O | cytosol | 1.11.1.9 | BC07_RS15020 | -
glutathione disulfide reductase | 2 Reduced glutathione + NADP+ ⇌ Oxidized glutathione + H+ + NADPH | cytosol | 1.8.1.7 | BC07_RS05485 | -
Gamma-glutamyltransferase | L-cysteinylglycine + L-glutamate → Reduced glutathione + H2O | cytosol | 2.3.2.2 | BC07_RS05870 | -

Genes: BC07_RS05870, BC07_RS23095, BC07_RS01460, BC07_RS10545, BC07_RS12225, BC07_RS22625, BC07_RS26830, BC07_RS26825, BC07_RS09885, BC07_RS01285, BC07_RS09190, BC07_RS15020, BC07_RS05485, BC07_RS07855